# De Novo Triacylglycerol Biosynthesis TG(22:4(7Z,10Z,13Z,16Z)/20:5(5Z,8Z,11Z,14Z,17Z)/18:3(9Z,12Z,15Z)) (SMP0025414, PW026289)

Organism: Homo sapiens
Category: Metabolic

## Description
A triglyceride (TG, triacylglycerol, TAG, or triacylglyceride) is an ester derived from glycerol and three fatty acids. Triglycerides are the main constituents of body fat in humans and other animals, as well as vegetable fat. They are also present in the blood to enable the bidirectional transference of adipose fat and blood glucose from the liver, and are a major component of human skin oils. (Wikipedia) De novo biosynthesis of triglycerides is also known as the phosphatidic acid pathway, and it is mainly associated with the liver and adipose tissue. All membrane-localized enzymes are coloured dark green in the image. First, dihydroxyacetone phosphate (or glycerone phosphate) from glycolysis is used by the cytosolic enzyme glycerol-3-phosphate dehydrogenase [NAD(+)] to synthesize sn-glycerol 3-phosphate. Second, the mitochondrial outer membrane enzyme glycerol-3-phosphate acyltransferase esterifies an acyl-group to the sn-1 position of sn-glycerol 3-phosphate to form 1-acyl-sn-glycerol 3-phosphate (lysophosphatidic acid or LPA). The next three steps are localized to the endoplasmic reticulum membrane. The enzyme 1-acyl-sn-glycerol-3-phosphate acyltransferase converts LPA into phosphatidic acid (1,2-diacyl-sn-glycerol 3-phosphate) by esterifying an acyl-group to the sn-2 position of the glycerol backbone. Next, magnesium-dependent phosphatidate phosphatase catalyzes the conversion of phosphatidic acid into diacylglycerol. Last, the enzyme diacylglycerol O-acyltransferase synthesizes triacylglycerol from diacylglycerol and a fatty acyl-CoA.

## Proteins
Glycerol-3-phosphate acyltransferase 1, mitochondrial (GPAM, Q9HCL2); Glycerol-3-phosphate dehydrogenase [NAD(+)], cytoplasmic (GPD1, P21695); 1-acyl-sn-glycerol-3-phosphate acyltransferase alpha (AGPAT1, Q99943); Diacylglycerol O-acyltransferase 1 (DGAT1, O75907); Phosphatidate phosphatase LPIN1 (LPIN1, Q14693)

## Metabolites
Adrenoyl-CoA; Coenzyme A; DG(22:4(7Z,10Z,13Z,16Z)/20:5(5Z,8Z,11Z,14Z,17Z)/0:0); Dihydroxyacetone phosphate; Eicosapentaenoyl-CoA; Glycerol 3-phosphate; Hydrogen Ion; LPA(22:4(7Z,10Z,13Z,16Z)/0:0); NAD; NADH; PA(22:4(7Z,10Z,13Z,16Z)/20:5(5Z,8Z,11Z,14Z,17Z)); Phosphate; TG(22:4(7Z,10Z,13Z,16Z)/20:5(5Z,8Z,11Z,14Z,17Z)/18:3(9Z,12Z,15Z)); Water; alpha-Linolenoyl-CoA

## Reactions
1. NADH + Dihydroxyacetone phosphate + Hydrogen Ion => NAD + Glycerol 3-phosphate; catalyst: Glycerol-3-phosphate dehydrogenase [NAD(+)], cytoplasmic (GPD1)
2. Glycerol 3-phosphate + Adrenoyl-CoA => Coenzyme A + LPA(22:4(7Z,10Z,13Z,16Z)/0:0); catalyst: Glycerol-3-phosphate acyltransferase 1, mitochondrial (GPAM)
3. Eicosapentaenoyl-CoA + LPA(22:4(7Z,10Z,13Z,16Z)/0:0) => Coenzyme A + PA(22:4(7Z,10Z,13Z,16Z)/20:5(5Z,8Z,11Z,14Z,17Z)); catalyst: 1-acyl-sn-glycerol-3-phosphate acyltransferase alpha (AGPAT1)
4. Water + PA(22:4(7Z,10Z,13Z,16Z)/20:5(5Z,8Z,11Z,14Z,17Z)) => Phosphate + DG(22:4(7Z,10Z,13Z,16Z)/20:5(5Z,8Z,11Z,14Z,17Z)/0:0); catalyst: Phosphatidate phosphatase LPIN1 (LPIN1)
5. alpha-Linolenoyl-CoA + DG(22:4(7Z,10Z,13Z,16Z)/20:5(5Z,8Z,11Z,14Z,17Z)/0:0) => Coenzyme A + TG(22:4(7Z,10Z,13Z,16Z)/20:5(5Z,8Z,11Z,14Z,17Z)/18:3(9Z,12Z,15Z)); catalyst: Diacylglycerol O-acyltransferase 1 (DGAT1)

## Linked pathways
Glycolysis via Dihydroxyacetone phosphate

## References
PMID 18238778, PMID 21873652, PMID 16214399, PMID 8944226, PMID 24549054, PMID 7772607, PMID 14702039, PMID 17974005